Viral life cycle - HIV-1 - Saccharolobus islandicus LAL14/1
KEGG pathway sic03250
Organism: Saccharolobus islandicus LAL14/1 (Prokaryotes > Archaea > Thermoproteota > Saccharolobus)
Derived from the reference map by orthology, which does not show that the pathway is active here.
Class: Genetic Information Processing > Information processing in viruses

[Genes]
  SiL_1577: DNA-directed RNA polymerase, subunit E'' [K15171]
  SiL_1648: transcription antitermination protein NusG [K15172]
  SiL_1171: ATPases of the AAA+ class [K12196]
